Cholesterol metabolism in Bacillus megaterium DSM319
Subsystem of AGORA 1.03 Bacillus megaterium DSM319, a genome-scale metabolic model of Bacillus megaterium DSM319. It holds 5 reactions and 5 genes.

1. Dimethylallyltranstransferase (DMATT), EC 2.5.1.1
   Dimethylallyl diphosphate + Isopentenyl diphosphate → Geranyl diphosphate + Diphosphate  (cytosol)
   Genes: g.2568.peg.3377 and unknown genes

2. Geranyltranstransferase (GRTT), EC 2.5.1.10
   Geranyl diphosphate + Isopentenyl diphosphate → Farnesyl diphosphate + Diphosphate  (cytosol)
   Genes: unknown genes and g.2568.peg.3377 and unknown gene) or g.2568.peg.3377

3. farnesyl-diphosphate:farnesyl-diphosphate farnesyltransferase (4,4-diapophytoene forming) (FRDPFT)
   2 Farnesyl diphosphate → Dehydrosqualene + 2 Diphosphate  (cytosol)
   Genes: g.2568.peg.4669

4. Farnesyltranstransferase (FRTT), EC 2.5.1.29
   Farnesyl diphosphate + Isopentenyl diphosphate → 2-trans,6-trans,10-trans-geranylgeranyl diphosphate(3-) + Diphosphate  (cytosol)
   Genes: g.2568.peg.3362 or g.2568.peg.3506

5. Farnesyltranstransferase (Trans, Trans, Cis-Geranylgeranyl Diphosphate-Generating) (FT), EC 2.5.1.-
   Farnesyl diphosphate + Isopentenyl diphosphate → Diphosphate + trans,trans,cis-Geranylgeranyl diphosphate  (cytosol)
   Genes: g.2568.peg.3689